One subsystem of AGORA2 Enterococcus mundtii ATCC 882, a genome-scale metabolic model of Enterococcus mundtii ATCC 882, version 2.01: 10 reactions and 9 genes.

1. NAD Kinase, EC 2.7.1.23
   ATP + NAD+ => ADP + H+ + NADP+  (cytosol)
   Genes: UAC_RS02160

2. NAD kinase (dTTP), EC 2.7.1.23
   dTTP + NAD+ => dTDP + H+ + NADP+  (cytosol)
   Genes: UAC_RS02160

3. NADH peroxidase
   Hydrogen peroxide + H+ + NADH => 2 H2O + NAD+  (cytosol)
   Genes: UAC_RS13100

4. Purine-Nucleoside Phosphorylase, EC 2.4.2.-, 2.4.2.1
   phosphate + N-Ribosylnicotinamide <=> H+ + Nicotinamide + alpha-D-Ribose 1-phosphate  (cytosol)
   Genes: UAC_RS03315 or UAC_RS03320 or UAC_RS05955

5. nicotinamidase, EC 3.5.1.19
   H2O + Nicotinamide => Nicotinate + Ammonium  (cytosol)
   Genes: UAC_RS11975

6. NAPRTase, EC 2.4.2.11
   H+ + Nicotinate + 5-Phospho-alpha-D-ribose 1-diphosphate => Nicotinate D-ribonucleotide + Diphosphate  (cytosol)
   Genes: UAC_RS14415

7. Nicotinate-Nucleotide Adenylyltransferase, EC 2.7.7.1, 2.7.7.18
   ATP + H+ + Nicotinate D-ribonucleotide => Deamino-NAD+ + Diphosphate  (cytosol)
   Genes: UAC_RS10280

8. NAD synthase (nh3), EC 6.3.1.5, 6.3.5.1
   ATP + Deamino-NAD+ + Ammonium => AMP + H+ + NAD+ + Diphosphate  (cytosol)
   Genes: UAC_RS14410

9. Nicotinate-nucleotide dimethylbenzimidazole phosphoribosyltransferase, EC 2.4.2.21
   5,6-Dimethylbenzimidazole + Nicotinate D-ribonucleotide => N1-(5-Phospho-alpha-D-ribosyl)-5,6-dimethylbenzimidazole + H+ + Nicotinate  (cytosol)

10. nucleotide phosphatase, EC 2.4.2.1
   H+ + Nicotinate + alpha-D-Ribose 1-phosphate <=> Nicotinate D-ribonucleoside + phosphate  (cytosol)
   Genes: UAC_RS03315 or UAC_RS03320 or UAC_RS05955

Genes: UAC_RS02160, UAC_RS14410, UAC_RS14415, UAC_RS11975, UAC_RS10280, UAC_RS03315, UAC_RS03320, UAC_RS05955, UAC_RS13100

Subsystem: NAD metabolism